Flavonoid, isoflavonoid, and polyphenol metabolism in Streptococcus mutans 15VF2
Subsystem of AGORA2 Streptococcus mutans 15VF2, a genome-scale metabolic model of Streptococcus mutans 15VF2, version 2.01. It holds 15 reactions and 11 genes.

1. S-Adenosyl-L-methionine:zymosterol C-methyltransferase
   S-Adenosyl-L-methionine + zymosterol ⇌ S-Adenosyl-L-homocysteine + Fecosterol + H+  (cytosol)
   Genes: SMU40_RS08670 or I6L88_RS04600

2. S-Adenosyl-L-methionine: Cycloartenol Methyltransferase
   S-Adenosyl-L-methionine + Cycloartenol ⇌ 24-Methylenecycloartanol + S-Adenosyl-L-homocysteine + H+  (cytosol)
   Genes: SMU40_RS08670 or I6L88_RS04600

3. hydroxycinnamoyl-CoA:anthocyanidin 3,5-diglucoside 5-O-glucoside-6-O-hydroxycinnamoyltransferase
   Caffeoyl-CoA + Pelargonidin 3,5-di-beta-D-glucoside ⇌ CoA + H+ + Pelargonidin 3-glucoside 5-caffeoylglucoside  (cytosol)
   Genes: SMU40_RS05325

4. hydroxycinnamoyl-CoA:anthocyanidin 3,5-diglucoside 5-O-glucoside-6-O-hydroxycinnamoyltransferase
   Caffeoyl-CoA + Delphinidin 3,5-diglucoside ⇌ CoA + Delphinidin 3-glucoside 5-caffoyl-glucoside + H+  (cytosol)
   Genes: SMU40_RS05325

5. hydroxycinnamoyl-CoA:anthocyanidin 3,5-diglucoside 5-O-glucoside-6-O-hydroxycinnamoyltransferase
   4-coumaroyl-CoA(4-) + Pelargonidin 3,5-di-beta-D-glucoside ⇌ Pelargonidin 3-O-beta-D-glucoside 5-O-(6-coumaroyl-beta-D-glucoside) + CoA  (cytosol)
   Genes: SMU40_RS05325

6. hydroxycinnamoyl-CoA:anthocyanidin 3,5-diglucoside 5-O-glucoside-6-O-hydroxycinnamoyltransferase
   4-coumaroyl-CoA(4-) + Delphinidin 3,5-diglucoside ⇌ Delphinidin 3-O-beta-D-glucoside 5-O-(6-coumaroyl-beta-D-glucoside) + CoA  (cytosol)
   Genes: SMU40_RS05325

7. hydroxycinnamoyl-CoA:anthocyanidin 3,5-diglucoside 5-O-glucoside-6-O-hydroxycinnamoyltransferase
   Caffeoyl-CoA + Cyanin ⇌ Cyanidin 3-glucoside 5-caffeoylglucoside + CoA + H+  (cytosol)
   Genes: SMU40_RS05325

8. hydroxycinnamoyl-CoA:anthocyanidin 3,5-diglucoside 5-O-glucoside-6-O-hydroxycinnamoyltransferase
   4-coumaroyl-CoA(4-) + Cyanin ⇌ Cyanidin 3-O-beta-D-glucoside 5-O-(6-coumaroyl-beta-D-glucoside) + CoA  (cytosol)
   Genes: SMU40_RS05325

9. (R)-mandelate:NAD+ 2-oxidoreductase
   NAD+ + (R)-Mandelate ⇌ Benzoylformate + H+ + NADH  (cytosol)
   Genes: WP_002276937.1 or SMU40_RS04515

10. (R)-(+)-Citronellal:NAD+ Oxidoreductase
   H2O + NAD+ + (R)-(+)-Citronellal ⇌ Citronellate + 2 H+ + NADH  (cytosol)
   Genes: SMU40_RS04515 or WP_002276937.1

11. (S)-(-)-Citronellal:NAD+ Oxidoreductase
   H2O + NAD+ + (S)-3,7-Dimethyloct-6-enal ⇌ Citronellate + 2 H+ + NADH  (cytosol)
   Genes: WP_002276937.1 or SMU40_RS04515

12. thiomorpholine-3-carboxylate:NADP+ 5,6-oxidoreductase
   NADP+ + Thiomorpholine 3-carboxylate ⇌ 3,4-Dehydrothiomorpholine-3-carboxylate + H+ + NADPH  (cytosol)
   Genes: I6L88_RS03975 or WP_002276994.1

13. thiomorpholine-3-carboxylate:NAD+ 5,6-oxidoreductase
   NAD+ + Thiomorpholine 3-carboxylate ⇌ 3,4-Dehydrothiomorpholine-3-carboxylate + H+ + NADH  (cytosol)
   Genes: I6L88_RS03975 or WP_002276994.1

14. violaxanthin-neoxanthin isomerase (epoxide-opening)
   Violaxanthin ⇌ Neoxanthin  (cytosol)
   Genes: WP_002263410.1 or SMU40_RS00730 or WP_002276765.1 or I6L88_RS03910

15. violaxanthin-neoxanthin isomerase (epoxide-opening)
   9-cis-Neoxanthin ⇌ 9-cis-Violaxanthin  (cytosol)
   Genes: I6L88_RS03910 or WP_002276765.1 or SMU40_RS00730 or WP_002263410.1

Genes: SMU40_RS08670, I6L88_RS04600, SMU40_RS05325, WP_002276937.1, SMU40_RS04515, I6L88_RS03975, WP_002276994.1, WP_002263410.1, SMU40_RS00730, WP_002276765.1, I6L88_RS03910